Pyrimidine metabolism in Burkholderia ambifaria (strain ATCC BAA-244 / AMMD)
Subsystem of Path2Models BMID000000141791, a genome-scale metabolic model of Burkholderia ambifaria (strain ATCC BAA-244 / AMMD). It holds 67 reactions and 80 genes.
The model assigns no subsystems; reactions are grouped by the KEGG pathway of their KEGG reaction, so a group may be only a fragment of its pathway. Arrows are two-way because the pipeline did not curate directions.

1. ATP:UMP phosphotransferase (MNXR56029_i), EC 2.7.4.14, 2.7.4.22, 2.7.4.25, 2.7.4.4
   UDP + ADP ⇌ ATP + UMP(2-)  (intracellular)
   Genes: Bamb_2050 or Bamb_0922 or MetaCyc_GH48_2098_MONOMER or MetaCyc_GH48_952_MONOMER

2. UMP:diphosphate phospho-alpha-D-ribosyltransferase (MNXR56037_i), EC 2.4.2.9
   uracil + 5-phosphoribosyl diphosphate ⇌ diphosphate(3-) + UMP(2-)  (intracellular)
   Genes: Bamb_0739 or Bamb_2331 or MetaCyc_GH48_761_MONOMER or MetaCyc_GH48_2395_MONOMER

3. Orotidine-5'-phosphate:diphosphate phospho-alpha-D-ribosyl-transferase (MNXR55810_i), EC 2.4.2.10
   orotate + 5-phosphoribosyl diphosphate ⇌ diphosphate(3-) + orotidine 5'-phosphate(3-)  (intracellular)
   Genes: Bamb_0236 or MetaCyc_GH48_240_MONOMER

4. orotidine-5'-phosphate carboxy-lyase (UMP-forming) (MNXR3967_i), EC 4.1.1.23
   H(+) + orotidine 5'-phosphate(3-) ⇌ CO(2) + UMP(2-)  (intracellular)
   Genes: Bamb_0527 or MetaCyc_GH48_547_MONOMER

5. N-Carbamoyl-beta-alanine amidohydrolase (MNXR5290_i), EC 3.5.1.6
   2 H(+) + H2O + N-carbamoyl-beta-alaninate ⇌ CO(2) + beta-alanine zwitterion + NH4(+)  (intracellular)

6. CTP aminohydrolase (MNXR1476_i), EC 3.5.4.13
   H(+) + H2O + CTP(3-) ⇌ UTP (3-) + NH4(+)  (intracellular)
   Genes: Bamb_2480

7. UTP:ammonia ligase (ADP-forming) (MNXR1317_i), EC 6.3.4.2
   2 H(+) + CTP(3-) + ADP + phosphate ⇌ UTP (3-) + NH4(+) + ATP  (intracellular)
   Genes: Bamb_2146

8. Cytosine aminohydrolase (MNXR1306_i), EC 3.5.4.1
   H(+) + H2O + cytosine ⇌ NH4(+) + uracil  (intracellular)
   Genes: Bamb_3745 or Bamb_4900 or MetaCyc_GH48_4977_MONOMER

9. dCTP aminohydrolase (MNXR1475_i), EC 3.5.4.13, 3.5.4.14
   H(+) + H2O + dCTP(3-) ⇌ NH4(+) + dUTP(3-)  (intracellular)
   Genes: Bamb_2480 or MetaCyc_GH48_2547_MONOMER

10. dUTP nucleotidohydrolase (MNXR1816_i), EC 3.6.1.19, 3.6.1.23
   H2O + dUTP(3-) ⇌ H(+) + diphosphate(3-) + dUMP  (intracellular)
   Genes: Bamb_2562 or Bamb_0856 or MetaCyc_GH48_2630_MONOMER

11. ATP:dUMP phosphotransferase (MNXR56041_i), EC 2.7.4.14, 2.7.4.22, 2.7.4.25, 2.7.4.4, 2.7.4.9, 2.7.4.-
   dUDP + ADP ⇌ dUMP + ATP  (intracellular)
   Genes: Bamb_1830

12. 5,10-Methylenetetrahydrofolate:dUMP C-methyltransferase (MNXR5095_i), EC 2.1.1.45
   (6R)-5,10-methylenetetrahydrofolate + dUMP ⇌ dTMP + dihydrofolate(2-)  (intracellular)
   Genes: Bamb_0961 or MetaCyc_GH48_991_MONOMER

13. ATP:dTMP phosphotransferase (MNXR55303_i), EC 2.7.4.12, 2.7.4.9
   dTDP + ADP ⇌ dTMP + ATP  (intracellular)
   Genes: Bamb_1830 or MetaCyc_GH48_1875_MONOMER

14. Thymidylate 5'-phosphohydrolase (MNXR3878_i), EC 3.1.3.35, 3.1.3.5
   H2O + dTMP ⇌ thymidine + phosphate  (intracellular)
   Genes: Bamb_1761 or Bamb_5133

15. ATP:thymidine 5'-phosphotransferase (MNXR5091_i), EC 2.7.1.21
   H(+) + dTMP + ADP ⇌ ATP + thymidine  (intracellular)

16. thymidine:phosphate deoxy-alpha-D-ribosyltransferase (MNXR5093_i), EC 2.4.2.2, 2.4.2.4
   thymidine + phosphate ⇌ thymine + 2-deoxy-alpha-D-ribose 1-phosphate(2-)  (intracellular)

17. 5-Methylcytosine aminohydrolase (MNXR9867_i), EC 3.5.4.1
   H(+) + H2O + 5-methylcytosine ⇌ NH4(+) + thymine  (intracellular)
   Genes: Bamb_3745 or Bamb_4900

18. R09983 (MNXR19160_i), EC 3.5.1.-
   H(+) + H2O + (Z)-3-aminoacrylate ⇌ NH4(+) + 3-oxopropanoate  (intracellular)

19. 3-hydroxypropionate:NADP+ oxidoreductase (MNXR8993_i), EC 1.1.1.-, 1.1.1.298
   H(+) + 3-oxopropanoate + NADPH ⇌ NADP(+) + 3-hydroxypropanoate  (intracellular)
   Genes: Bamb_0682 or MetaCyc_GH48_704_MONOMER

20. NADPH:oxidized-thioredoxin oxidoreductase (MNXR5117_i), EC 1.6.4.5, 1.8.1.9
   H(+) + thioredoxin disulfide + NADPH ⇌ thioredoxin + NADP(+)  (intracellular)
   Genes: Bamb_0834 or MetaCyc_GH48_857_MONOMER

21. 5,6-Dihydrouracil:NADP+ oxidoreductase (MNXR1810_i), EC 1.3.1.1, 1.3.1.2
   H(+) + uracil + NADPH ⇌ NADP(+) + 5,6-dihydrouracil  (intracellular)
   Genes: MetaCyc_GH48_6043_MONOMER

22. 5,6-Dihydrouracil amidohydrolase (MNXR1580_i), EC 3.5.2.2
   H2O + 5,6-dihydrouracil ⇌ H(+) + N-carbamoyl-beta-alaninate  (intracellular)
   Genes: Bamb_5963 or MetaCyc_GH48_6041_MONOMER

23. 5,6-Dihydrouracil:NAD+ oxidoreductase (MNXR5810_i), EC 1.3.1.1
   H(+) + NADH(2-) + uracil ⇌ 5,6-dihydrouracil + NAD(+)  (intracellular)
   Genes: MetaCyc_GH48_6043_MONOMER

24. (S)-dihydroorotate:NAD+ oxidoreductase (MNXR5700_i), EC 1.3.1.14, 1.3.3.2, 1.3.99.11
   H(+) + NADH(2-) + orotate ⇌ (S)-dihydroorotate + NAD(+)  (intracellular)
   Genes: Bamb_1455 or Bamb_5904 or MetaCyc_GH48_5982_MONOMER

25. (S)-dihydroorotate amidohydrolase (MNXR1576_i), EC 3.5.2.3
   H2O + (S)-dihydroorotate ⇌ H(+) + N-carbamoyl-L-aspartate(2-)  (intracellular)
   Genes: Bamb_0570 or Bamb_0741 or MetaCyc_GH48_590_MONOMER or MetaCyc_GH48_763_MONOMER

26. carbamoyl-phosphate:L-aspartate carbamoyltransferase (MNXR856_i), EC 2.1.3.2
   H(+) + N-carbamoyl-L-aspartate(2-) + phosphate ⇌ carbamoyl phosphate(2-) + L-aspartate(1-)  (intracellular)
   Genes: Bamb_0740 or Bamb_4187 or MetaCyc_GH48_4258_MONOMER or MetaCyc_GH48_762_MONOMER

27. hydrogen-carbonate:L-glutamine amido-ligase (ADP-forming, carbamate-phosphorylating) (MNXR33037_i), EC 6.3.5.5
   H2O + 2 ATP + L-glutamine zwitterion + bicarbonate ⇌ 2 H(+) + carbamoyl phosphate(2-) + 2 ADP + L-glutamate + phosphate  (intracellular)
   Genes: Bamb_1167 or Bamb_1169 or MetaCyc_GH48_4657_MONOMER or MetaCyc_GH48_1203_MONOMER or MetaCyc_GH48_1205_MONOMER

28. UTP:L-glutamine amido-ligase (ADP-forming) (MNXR32700_i), EC 6.3.4.2
   2 H(+) + CTP(3-) + ADP + L-glutamate + phosphate ⇌ UTP (3-) + H2O + ATP + L-glutamine zwitterion  (intracellular)
   Genes: Bamb_2146 or MetaCyc_GH48_2202_MONOMER

29. UTP:RNA uridylyltransferase (MNXR59158_i), EC 2.7.7.48, 2.7.7.52, 2.7.7.6
   diphosphate(3-) + A 3'-phosphopolynucleotide ⇌ UTP (3-) + A 3'-phosphopolynucleotide  (intracellular)
   Genes: Bamb_0259 or Bamb_0260 or Bamb_0293 or Bamb_0860

30. polyribonucleotide:phosphate uridylyltransferase (MNXR59153_i), EC 2.7.7.8
   UDP + A 3'-phosphopolynucleotide ⇌ A 3'-phosphopolynucleotide + phosphate  (intracellular)
   Genes: Bamb_2291

31. CTP:RNA cytidylyltransferase (DNA-directed) (MNXR59157_i), EC 2.7.7.48, 2.7.7.6
   A 3'-phosphopolynucleotide + CTP(3-) ⇌ diphosphate(3-) + A 3'-phosphopolynucleotide  (intracellular)
   Genes: Bamb_0259 or Bamb_0260 or Bamb_0293 or Bamb_0860

32. polyribonucleotide:phosphate cytidylyltransferase (MNXR59155_i), EC 2.7.7.8
   CDP + A 3'-phosphopolynucleotide ⇌ A 3'-phosphopolynucleotide + phosphate  (intracellular)
   Genes: Bamb_2291

33. Deoxycytidine triphosphate:DNA deoxynucleotidyltransferase (DNA-directed) (MNXR14584_i), EC 2.7.7.7
   diphosphate(3-) + DNA ⇌ dCTP(3-) + DNA  (intracellular)
   Genes: Bamb_0002 or Bamb_0551 or Bamb_0866 or Bamb_1161 or Bamb_1206 or Bamb_1765 or Bamb_1829 or Bamb_2352 or Bamb_2514 or Bamb_3243 or Bamb_4910

34. ATP:dCDP phosphotransferase (MNXR55764_i), EC 2.7.4.6
   H(+) + ATP + dCDP ⇌ dCTP(3-) + ADP  (intracellular)
   Genes: Bamb_1753 or MetaCyc_GH48_1798_MONOMER

35. deoxythymidine triphosphate:DNA deoxynucleotidyltransferase (DNA-directed) (MNXR14585_i), EC 2.7.7.7
   diphosphate(3-) + DNA ⇌ dTTP(3-) + DNA  (intracellular)
   Genes: Bamb_0002 or Bamb_0551 or Bamb_0866 or Bamb_1161 or Bamb_1206 or Bamb_1765 or Bamb_1829 or Bamb_2352 or Bamb_2514 or Bamb_3243 or Bamb_4910

36. ATP:dTDP phosphotransferase (MNXR55761_i), EC 2.7.4.6
   H(+) + dTDP + ATP ⇌ dTTP(3-) + ADP  (intracellular)
   Genes: Bamb_1753 or MetaCyc_GH48_1798_MONOMER

37. Uridine triphosphate pyrophosphohydrolase (MNXR3903_i), EC 3.1.3.31, 3.1.4.1, 3.6.1.19, 3.6.1.23, 3.6.1.8, 3.6.1.9
   H(+) + diphosphate(3-) + UMP(2-) ⇌ UTP (3-) + H2O  (intracellular)
   Genes: Bamb_0856

38. ATP:UDP phosphotransferase (MNXR55759_i), EC 2.7.4.6
   H(+) + UDP + ATP ⇌ UTP (3-) + ADP  (intracellular)
   Genes: Bamb_1753

39. (S)-dihydroorotate:fumarate oxidoreductase (MNXR9364_i), EC 1.3.98.1
   orotate + succinate(2-) ⇌ (S)-dihydroorotate + fumarate(2-)  (intracellular)
   Genes: Bamb_1455 or Bamb_5904 or MetaCyc_GH48_5982_MONOMER or MetaCyc_GH48_1498_MONOMER

40. (S)-dihydroorotate:quinone oxidoreductase (MNXR59294_i), EC 1.3.5.2
   orotate + a quinol ⇌ a quinone + (S)-dihydroorotate  (intracellular)
   Genes: Bamb_1455 or Bamb_5904

41. R09981 (MNXR19158_i)
   H2O + (Z)-3-ureidoacrylate + NAD(+) ⇌ NADH(2-) + (Z)-3-ureidoacrylate peracid  (intracellular)

42. uracil,FMNH2:oxygen oxidoreductase (uracil hydroxylating, ring-opening) (MNXR61268_i), EC 1.14.99.46
   H(+) + (Z)-3-ureidoacrylate peracid + flavin mononucleotide ⇌ uracil + FMNH2 + dioxygen  (intracellular)
   Genes: Bamb_6513 or MetaCyc_GH48_6118_MONOMER

43. Uridine:phosphate alpha-D-ribosyltransferase (MNXR4548_i), EC 2.4.2.2, 2.4.2.3
   uridine + phosphate ⇌ uracil + alpha-D-ribose 1-phosphate(2-)  (intracellular)

44. uracil hydro-lyase (adding D-ribose 5-phosphate;pseudouridine-5'-phosphate-forming) (MNXR56054_i), EC 3.2.-.-, 4.2.1.70
   H2O + pseudouridine 5'-phosphate(2-) ⇌ uracil + D-ribose 5-phosphate  (intracellular)
   Genes: MetaCyc_GH48_1424_MONOMER or MetaCyc_GH48_1776_MONOMER

45. (Z)-3-ureidoacrylate-peracid amidohydrolase (MNXR19130_i), EC 3.5.1.-, 3.5.1.110
   H2O + (Z)-3-ureidoacrylate peracid ⇌ H(+) + (Z)-3-aminoperacrylic acid + carbamate  (intracellular)

46. 5,6-Dihydrothymine:NAD+ oxidoreductase (MNXR9422_i), EC 1.3.1.1
   H(+) + NADH(2-) + thymine ⇌ 5,6-dihydrothymine + NAD(+)  (intracellular)
   Genes: MetaCyc_GH48_6043_MONOMER

47. 5,6-Dihydrothymine amidohydrolase (MNXR55230_i), EC 3.5.2.2
   H2O + 5,6-dihydrothymine ⇌ H(+) + 3-ureido-isobutyrate  (intracellular)
   Genes: Bamb_5963 or MetaCyc_GH48_6041_MONOMER

48. 5,6-Dihydrothymine:NADP+ oxidoreductase (MNXR1811_i), EC 1.3.1.2
   H(+) + thymine + NADPH ⇌ NADP(+) + 5,6-dihydrothymine  (intracellular)
   Genes: MetaCyc_GH48_6043_MONOMER

49. 2'-Deoxyuridine 5'-diphosphate:oxidized-thioredoxin 2'-oxidoreductase (MNXR55892_i), EC 1.17.4.1
   thioredoxin + UDP ⇌ thioredoxin disulfide + H2O + dUDP  (intracellular)
   Genes: Bamb_0497 or Bamb_0498 or MetaCyc_GH48_517_MONOMER or MetaCyc_GH48_518_MONOMER

50. ATP:dUDP phosphotransferase (MNXR55763_i), EC 2.7.4.6
   H(+) + ATP + dUDP ⇌ dUTP(3-) + ADP  (intracellular)
   Genes: Bamb_1753 or MetaCyc_GH48_1798_MONOMER

51. 2'-Deoxycytidine diphosphate:oxidized-thioredoxin 2'-oxidoreductase (MNXR55890_i), EC 1.17.4.1
   thioredoxin + CDP ⇌ thioredoxin disulfide + H2O + dCDP  (intracellular)
   Genes: Bamb_0497 or Bamb_0498

52. ATP:dCMP phosphotransferase (MNXR55188_i), EC 2.7.4.14, 2.7.4.25, 2.7.4.-
   dCDP + ADP ⇌ dCMP(2-) + ATP  (intracellular)
   Genes: Bamb_0922 or MetaCyc_GH48_952_MONOMER

53. 2'-Deoxycytidine 5'-monophosphate phosphohydrolase (MNXR3876_i), EC 3.1.3.-, 3.1.3.5
   H2O + dCMP(2-) ⇌ 2'-deoxycytidine + phosphate  (intracellular)
   Genes: Bamb_1761 or Bamb_5133

54. dCDP nucleotidohydrolase (MNXR55753_i), EC 3.6.1.12, 3.6.1.15, 3.6.1.19, 3.6.1.6, 3.6.1.9
   H2O + dCDP ⇌ H(+) + dCMP(2-) + phosphate  (intracellular)
   Genes: Bamb_0922

55. dCMP aminohydrolase (MNXR1461_i), EC 3.5.4.12, 3.5.4.14
   H(+) + H2O + dCMP(2-) ⇌ NH4(+) + dUMP  (intracellular)
   Genes: MetaCyc_GH48_2004_MONOMER

56. Cytidine aminohydrolase (MNXR1374_i), EC 3.5.4.5
   H(+) + H2O + cytidine ⇌ NH4(+) + uridine  (intracellular)

57. Uridine 5'-monophosphate phosphohydrolase (MNXR3875_i), EC 3.1.3.1, 3.1.3.2, 3.1.3.25, 3.1.3.31, 3.1.3.5, 3.1.4.16
   H2O + UMP(2-) ⇌ uridine + phosphate  (intracellular)
   Genes: Bamb_1761 or Bamb_5133

58. ATP:uridine 5'-phosphotransferase (MNXR5306_i), EC 2.7.1.48
   H(+) + ADP + UMP(2-) ⇌ uridine + ATP  (intracellular)

59. GTP:uridine 5'-phosphotransferase (MNXR56043_i), EC 2.7.1.48
   H(+) + uridine + GTP ⇌ H(+) + GDP(2-) + UMP(2-)  (intracellular)

60. GTP:cytidine 5'-phosphotransferase (MNXR55181_i), EC 2.7.1.-, 2.7.1.48
   H(+) + cytidine + GTP ⇌ H(+) + GDP(2-) + CMP  (intracellular)

61. ATP:CDP phosphotransferase (MNXR55760_i), EC 2.7.4.3, 2.7.4.6
   H(+) + CDP + ATP ⇌ CTP(3-) + ADP  (intracellular)
   Genes: Bamb_1753 or MetaCyc_GH48_1798_MONOMER

62. ATP:CMP phosphotransferase (MNXR55182_i), EC 2.7.4.14, 2.7.4.25, 2.7.4.3
   CDP + ADP ⇌ ATP + CMP  (intracellular)
   Genes: Bamb_0922 or MetaCyc_GH48_952_MONOMER

63. Cytidine-5'-monophosphate phosphohydrolase (MNXR3877_i), EC 3.1.3.1, 3.1.3.2, 3.1.3.5
   H2O + CMP ⇌ cytidine + phosphate  (intracellular)
   Genes: Bamb_1761 or Bamb_5133

64. ATP:cytidine 5'-phosphotransferase (MNXR1376_i), EC 2.7.1.-, 2.7.1.48, 2.7.1.76
   H(+) + CMP + ADP ⇌ ATP + cytidine  (intracellular)

65. 2',3'-Cyclic UMP 3'-nucleotidohydrolase (MNXR34_i), EC 3.1.4.16
   H2O + 2',3'-cyclic UMP ⇌ H(+) + 3'-UMP  (intracellular)
   Genes: Bamb_2951

66. 2',3'-Cyclic CMP 3'-nucleotidohydrolase (MNXR35_i), EC 3.1.4.16
   H2O + 2',3'-cyclic CMP ⇌ H(+) + 3'-CMP  (intracellular)
   Genes: Bamb_2951

67. ATP:pseudouridine 5'-phosphotransferase (MNXR8046_i), EC 2.7.1.83
   H(+) + pseudouridine 5'-phosphate(2-) + ADP ⇌ ATP + pseudouridine  (intracellular)

Genes: Bamb_0497, Bamb_0498, MetaCyc_GH48_517_MONOMER, MetaCyc_GH48_518_MONOMER, Bamb_2050, Bamb_0922, MetaCyc_GH48_2098_MONOMER, MetaCyc_GH48_952_MONOMER, Bamb_1167, Bamb_1169, MetaCyc_GH48_4657_MONOMER, MetaCyc_GH48_1203_MONOMER, MetaCyc_GH48_1205_MONOMER, Bamb_0740, Bamb_4187, MetaCyc_GH48_4258_MONOMER, MetaCyc_GH48_762_MONOMER, Bamb_0570, Bamb_0741, MetaCyc_GH48_590_MONOMER, MetaCyc_GH48_763_MONOMER, Bamb_1455, Bamb_5904, MetaCyc_GH48_5982_MONOMER, MetaCyc_GH48_1498_MONOMER, Bamb_0236, MetaCyc_GH48_240_MONOMER, Bamb_2291, Bamb_0259, Bamb_0260, Bamb_0293, Bamb_0860, Bamb_1753, Bamb_2480, Bamb_2146, MetaCyc_GH48_2202_MONOMER, Bamb_0739, Bamb_2331, MetaCyc_GH48_761_MONOMER, MetaCyc_GH48_2395_MONOMER, Bamb_1761, Bamb_5133, Bamb_5963, MetaCyc_GH48_6041_MONOMER, MetaCyc_GH48_1798_MONOMER, Bamb_3745, Bamb_4900, MetaCyc_GH48_4977_MONOMER, Bamb_0834, MetaCyc_GH48_857_MONOMER, MetaCyc_GH48_2547_MONOMER, Bamb_0002, Bamb_0551, Bamb_0866, Bamb_1161, Bamb_1206, Bamb_1765, Bamb_1829, Bamb_2352, Bamb_2514, Bamb_3243, Bamb_4910, Bamb_2562, Bamb_0856, MetaCyc_GH48_2630_MONOMER, Bamb_1830, Bamb_0961, MetaCyc_GH48_991_MONOMER, MetaCyc_GH48_1875_MONOMER, Bamb_0527, MetaCyc_GH48_547_MONOMER, Bamb_2951, Bamb_6513, MetaCyc_GH48_6118_MONOMER, Bamb_0682, MetaCyc_GH48_704_MONOMER, MetaCyc_GH48_6043_MONOMER, MetaCyc_GH48_1424_MONOMER, MetaCyc_GH48_1776_MONOMER, MetaCyc_GH48_2004_MONOMER